One subsystem of A_muciniphila_BAA835 (cumbof/muODE), a genome-scale metabolic model of an organism or community that the file does not name: 12 reactions and 3 genes.

1. methionine aminotransferase, EC 2.6.1.1, 2.6.1.57, 2.6.1.5, 2.6.1.27
   L-Tyrosine + 4-methylthio 2-oxobutyrate <=> L-Methionine + p-hydroxyphenylpyruvate  (cytosol)
   Genes: NC_010655_1_1592 or NC_010655_1_1781 or NC_010655_1_2148

2. 2-keto-4-methylthiobutyrate transamination, EC 2.6.1.1, 2.6.1.57, 2.6.1.27
   L-Glutamate + 4-methylthio 2-oxobutyrate <=> L-Methionine + 2-Oxoglutarate  (cytosol)
   Genes: NC_010655_1_1592 or NC_010655_1_1781 or NC_010655_1_2148

3. L-Aspartate:2-oxoglutarate aminotransferase, EC 2.6.1.1, 2.6.1.57, 2.6.1.27
   2-Oxoglutarate + L-Aspartate <=> Oxaloacetate + L-Glutamate  (cytosol)
   Genes: NC_010655_1_1592 or NC_010655_1_1781 or NC_010655_1_2148

4. L-Tryptophan:2-oxoglutarate aminotransferase, EC 2.6.1.1, 2.6.1.57, 2.6.1.27
   2-Oxoglutarate + L-Tryptophan <=> L-Glutamate + Indolepyruvate  (cytosol)
   Genes: NC_010655_1_1592 or NC_010655_1_1781 or NC_010655_1_2148

5. L-Phenylalanine:2-oxoglutarate aminotransferase, EC 2.6.1.1, 2.6.1.57, 2.6.1.27
   2-Oxoglutarate + L-Phenylalanine <=> L-Glutamate + Phenylpyruvate  (cytosol)
   Genes: NC_010655_1_1592 or NC_010655_1_1781 or NC_010655_1_2148

6. L-Tyrosine:2-oxoglutarate aminotransferase, EC 2.6.1.1, 2.6.1.57, 2.6.1.27
   2-Oxoglutarate + L-Tyrosine <=> L-Glutamate + p-hydroxyphenylpyruvate  (cytosol)
   Genes: NC_010655_1_1592 or NC_010655_1_1781 or NC_010655_1_2148

7. L-Cysteine:2-oxoglutarate aminotransferase, EC 2.6.1.1, 2.6.1.57, 2.6.1.27
   2-Oxoglutarate + L-Cysteine <=> L-Glutamate + Mercaptopyruvate  (cytosol)
   Genes: NC_010655_1_1592 or NC_010655_1_1781 or NC_010655_1_2148

8. L-Cysteate:2-oxoglutarate aminotransferase, EC 2.6.1.1, 2.6.1.57, 2.6.1.27
   2-Oxoglutarate + L-Cysteate <=> L-Glutamate + 3-Sulfopyruvate  (cytosol)
   Genes: NC_010655_1_1592 or NC_010655_1_1781 or NC_010655_1_2148

9. 3-Sulfino-L-alanine:2-oxoglutarate aminotransferase, EC 2.6.1.1, 2.6.1.57, 2.6.1.27
   2-Oxoglutarate + 3-Sulfinoalanine <=> L-Glutamate + 3-Sulfinopyruvate  (cytosol)
   Genes: NC_010655_1_1592 or NC_010655_1_1781 or NC_010655_1_2148

10. 5-Hydroxy-L-tryptophan:2-oxoglutarate aminotransferase, EC 2.6.1.1, 2.6.1.57, 2.6.1.27
   2-Oxoglutarate + 5-Hydroxy-L-tryptophan <=> L-Glutamate + 5-Hydroxyindolepyruvate  (cytosol)
   Genes: NC_010655_1_1592 or NC_010655_1_1781 or NC_010655_1_2148

11. L-erythro-4-Hydroxyglutamate:2-oxoglutarate aminotransferase, EC 2.6.1.1, 2.6.1.57, 2.6.1.27
   2-Oxoglutarate + (2S,4R)-2-amino-4-hydroxypentanedioate <=> L-Glutamate + (2R)-2-hydroxy-4-oxopentanedioate  (cytosol)
   Genes: NC_010655_1_1592 or NC_010655_1_1781 or NC_010655_1_2148

12. L-arogenate:2-oxoglutarate aminotransferase, EC 2.6.1.1, 2.6.1.57, 2.6.1.27
   Oxaloacetate + Pretyrosine <=> L-Aspartate + Prephenate  (cytosol)
   Genes: NC_010655_1_1592 or NC_010655_1_1781 or NC_010655_1_2148

Genes: NC_010655_1_1592, NC_010655_1_1781, NC_010655_1_2148

Subsystem: 4-hydroxyphenylpyruvate biosynthesis